Cacetobut_824Reg_glyc (ErlonMendes/Engenharia-Quimica-MATLAB): General
Organism: Clostridium acetobutylicum ATCC 824
5 reactions and 6 genes.

1. thiamine diphosphokinase (TMDPK), EC 2.7.6.2
   ATP + Thiamin => H+ + Thiamine diphosphate + AMP  (cytosol)
   Genes: CAC1731

2. guanine deaminase (GUAD), EC 3.5.4.3
   H+ + H2O + Guanine => Ammonium + Xanthine  (cytosol)
   Genes: CAC0282

3. uridine kinase (ATP:Uridine) (URIK1), EC 2.7.1.213, 2.7.1.48
   ATP + Uridine => ADP + H+ + UMP  (cytosol)
   Genes: CAC0672

4. isochorismatase (ICHORT), EC 3.3.2.1
   H2O + Isochorismate => Pyruvate + 2,3-Dihydro-2,3-dihydroxybenzoate  (cytosol)
   Genes: CAP0030 or CAC3465

5. tetrahydrodipicolinate succinylase (THDPS), EC 2.3.1.117
   H2O + 2,3,4,5-Tetrahydrodipicolinate + Succinyl-CoA => CoA + N-Succinyl-2-L-amino-6-oxoheptanedioate  (cytosol)
   Genes: CAC2381

Genes: CAC1731, CAC0282, CAC0672, CAP0030, CAC3465, CAC2381